lane122s000529_megahit (franciscozorrilla/soil_auxo): Glyoxylate and dicarboxylate metabolism
Organism: an organism or community that the file does not name
4 reactions and 5 genes.
The model file names no subsystems; reactions are grouped by the subsystem or pathway that their identifiers have in BiGG, VMH, KEGG or MetaCyc, so a group may be only a fragment of its pathway.

1. 2-dehydro-3-deoxy-phosphogluconate aldolase (DDPGA), EC 4.1.3.16, 4.1.3.42
   4 Hydroxy 2 oxoglutarate ⇌ Glyoxylate + Pyruvate  (cytosol)
   Genes: k141_614_flag_1_multi_11_0000_len_29017_12 or k141_614_flag_1_multi_11_0000_len_29017_2

2. Glyoxylate oxidase (GLXO1)
   Glyoxylate + H2O + NAD+ → 2 H+ + NADH + Oxalate  (cytosol)
   Genes: k141_486_flag_1_multi_8_0000_len_6600_2

3. Glycolate oxidase (GLYCTO1), EC 1.1.3.15
   Glycolate + O2 → Glyoxylate + Hydrogen peroxide  (cytosol)
   Genes: k141_602_flag_1_multi_12_0000_len_29205_10

4. Glycine oxidase (GLYO1), EC 1.4.3.19, 1.4.3.3
   Glycine + H2O + O2 → Glyoxylate + Hydrogen peroxide + Ammonium  (cytosol)
   Genes: k141_369_flag_1_multi_10_0000_len_5153_4

Genes: k141_614_flag_1_multi_11_0000_len_29017_12, k141_614_flag_1_multi_11_0000_len_29017_2, k141_486_flag_1_multi_8_0000_len_6600_2, k141_602_flag_1_multi_12_0000_len_29205_10, k141_369_flag_1_multi_10_0000_len_5153_4